# Cardiolipin Biosynthesis CL(i-13:0/i-20:0/a-17:0/a-15:0) (SMP0059559, PW060498)

Organism: Homo sapiens
Category: Disease

## Description
Cardiolipin (CL) is an important component of the inner mitochondrial membrane where it constitutes about 20% of the total lipid composition. It is essential for the optimal function of numerous enzymes that are involved in mitochondrial energy metabolism. (Wikipedia) Cardiolipin biosynthesis occurs mainly in the mitochondria, but there also exists an alternative synthesis route for CDP-diacylglycerol that takes place in the endoplasmic reticulum. This second route may supplement this pathway. All membrane-localized enzymes are coloured dark green in the image. First, dihydroxyacetone phosphate (or glycerone phosphate) from glycolysis is used by the cytosolic enzyme glycerol-3-phosphate dehydrogenase [NAD(+)] to synthesize sn-glycerol 3-phosphate. Second, the mitochondrial outer membrane enzyme glycerol-3-phosphate acyltransferase esterifies an acyl-group to the sn-1 position of sn-glycerol 3-phosphate to form 1-acyl-sn-glycerol 3-phosphate (lysophosphatidic acid or LPA). Third, the enzyme 1-acyl-sn-glycerol-3-phosphate acyltransferase converts LPA into phosphatidic acid (PA or 1,2-diacyl-sn-glycerol 3-phosphate) by esterifying an acyl-group to the sn-2 position of the glycerol backbone. PA is then transferred to the inner mitochondrial membrane to continue cardiolipin synthesis. Fourth, magnesium-dependent phosphatidate cytidylyltransferase catalyzes the conversion of PA into CDP-diacylglycerol. Fifth, CDP-diacylglycerol--glycerol-3-phosphate 3-phosphatidyltransferase synthesizes phosphatidylglycerophosphate (PGP). Sixth, phosphatidylglycerophosphatase and protein-tyrosine phosphatase dephosphorylates PGP to form phosphatidylglycerol (PG). Last, cardiolipin synthase catalyzes the synthesis of cardiolipin by transferring a phosphatidyl group from a second CDP-diacylglycerol to PG. It requires a divalent metal cation cofactor. Newly synthesized cardiolipins undergo remodeling, a process carried out by the enzyme tafazzin. A mutated tafazzin gene disrupts this post-synthetic remodeling and causes Barth syndrome (BTHS), an X-linked human disease (PMID: 16973164). BTHS patients seem to lack acyl specificity and consequently, many potential cardiolipin species can exist (PMID: 16226238).

## Proteins
Phosphatidate cytidylyltransferase 2 (CDS2, O95674); Cardiolipin synthase (CRLS1, Q9UJA2); CDP-diacylglycerol--glycerol-3-phosphate 3-phosphatidyltransferase, mitochondrial (PGS1, Q32NB8); Glycerol-3-phosphate acyltransferase 1, mitochondrial (GPAM, Q9HCL2); Glycerol-3-phosphate dehydrogenase [NAD(+)], cytoplasmic (GPD1, P21695); Phosphatidylglycerophosphatase and protein-tyrosine phosphatase 1 (PTPMT1, Q8WUK0); 1-acyl-sn-glycerol-3-phosphate acyltransferase epsilon (AGPAT5, Q9NUQ2)

## Metabolites
CDP-DG(a-17:0/a-15:0); CDP-DG(i-13:0/i-20:0); CL(i-13:0/i-20:0/a-17:0/a-15:0); Coenzyme A; Cytidine monophosphate; Cytidine triphosphate; Dihydroxyacetone phosphate; Glycerol 3-phosphate; Hydrogen Ion; Isoeicosanoyl-CoA; Isotridecanoyl-CoA; LPA(i-13:0/0:0); NAD; NADH; PA(i-13:0/i-20:0); PG(i-13:0/i-20:0); PGP(i-13:0/i-20:0); Phosphate; Pyrophosphate; Water

## Steps
1. NADH + Dihydroxyacetone phosphate + Hydrogen Ion => NAD + Glycerol 3-phosphate; catalyst: Glycerol-3-phosphate dehydrogenase [NAD(+)], cytoplasmic (GPD1)
2. Isotridecanoyl-CoA + Glycerol 3-phosphate => Coenzyme A + LPA(i-13:0/0:0); catalyst: Glycerol-3-phosphate acyltransferase 1, mitochondrial (GPAM)
3. LPA(i-13:0/0:0) + Isoeicosanoyl-CoA => Coenzyme A + PA(i-13:0/i-20:0); catalyst: 1-acyl-sn-glycerol-3-phosphate acyltransferase epsilon (AGPAT5)
4. Cytidine triphosphate + PA(i-13:0/i-20:0) => CDP-DG(i-13:0/i-20:0) + Pyrophosphate; catalyst: Phosphatidate cytidylyltransferase 2 (CDS2); EC 2.7.7.41
5. CDP-DG(i-13:0/i-20:0) + Glycerol 3-phosphate => Cytidine monophosphate + PGP(i-13:0/i-20:0); catalyst: CDP-diacylglycerol--glycerol-3-phosphate 3-phosphatidyltransferase, mitochondrial (PGS1); EC 2.7.8.5
6. Water + PGP(i-13:0/i-20:0) => PG(i-13:0/i-20:0) + Phosphate; catalyst: Phosphatidylglycerophosphatase and protein-tyrosine phosphatase 1 (PTPMT1)
7. PG(i-13:0/i-20:0) + CDP-DG(a-17:0/a-15:0) => Cytidine monophosphate + CL(i-13:0/i-20:0/a-17:0/a-15:0); catalyst: Cardiolipin synthase (CRLS1)

## Linked pathways
Glycolysis via Dihydroxyacetone phosphate

## References
PMID 16678169, PMID 21173190, PMID 22409430, PMID 18238778, PMID 16460752, PMID 24549054, PMID 7772607, PMID 14702039, PMID 17974005